Cardiolipin Biosynthesis via MLCL(0:0/10:0/16:1(11Z)/28:1(11Z)) (PW762183)

Organism: Escherichia coli
Category: Metabolic

Summary:
The biosynthesis of cardiolipin (CL) in bacteria begins in the cytoplasm. Dihydroxyacetone phosphate is reduced by glycerol-3-phosphate dehydrogenase to form glycerol 3-phosphate, using NADH as a cofactor. Glycerol 3-phosphate then reacts with an acyl-CoA via glycerol-3-phosphate acyltransferase, producing 1-acyl-sn-glycerol-3-phosphate (lysophosphatidic acid, LysoPA). The resulting LysoPA undergoes acylation by 1-acylglycerol-3-phosphate O-acyltransferase, forming phosphatidic acid (PA). PA reacts with cytidine triphosphate (CTP) in a reaction catalyzed by phosphatidate cytidylyltransferase, yielding CDP-diacylglycerol (CDP-DG). CDP-DG is converted to phosphatidylglycerophosphate (PGP) by CDP-diacylglycerol–glycerol-3-phosphate 3-phosphatidyltransferase, and PGP is then dephosphorylated by phosphatidylglycerophosphatase to produce phosphatidylglycerol (PG). CL is formed when PG reacts with another CDP-DG molecule under the action of cardiolipin synthase, producing CL and releasing cytidine monophosphate. Bacterial cardiolipin remodeling begins with the removal of an acyl chain from CL by a cardiolipin-specific phospholipase, producing 1-monolysocardiolipin (MLCL). The acyl chain is then reintroduced by a lysophosphatidylcholine acyltransferase (or similar bacterial acyltransferase), transferring an acyl group from a phospholipid donor (e.g., phosphatidylcholine) to MLCL, regenerating mature cardiolipin.

Genes in the diagram:
gpsA, plsB, plsC, R8G00_29405, pssA, pgpB, pgpA, ybhO, cls, BCB93_002831, HJ982_004663

Metabolites:
Capric acid; CDP-DG(10:0/16:1(11Z)); Coenzyme A; Cytidine monophosphate; Cytidine triphosphate; Dihydroxyacetone phosphate; Glycerol 3-phosphate; Hydrogen Ion; LysoPA(10:0/0:0); LysoPC(16:0/0:0); MLCL(0:0/10:0/16:1(11Z)/28:1(11Z)); NAD; NADH; PA(10:0/16:1(11Z)); PC(16:0/16:1(11Z)); PG(10:0/16:1(11Z)); PGP(10:0/10:0); Phosphate; Pyrophosphate; Water